A KEGG organism pathway
Organism: Rickettsia prowazekii BuV67-CWPP (Prokaryotes > Bacteria > Alphaproteobacteria > Rickettsia)
Derived from the reference map by orthology, which does not show that the pathway is active here.

Reactions:
Phenol => 4-Hydroxybenzoate. 4-Hydroxybenzoate <=> Phenol + CO2 (R01238, EC 4.1.1.61). Catalysed by flavin prenyltransferase: MA1_02595.

This pathway is Degradation of aromatic compounds - Rickettsia prowazekii BuV67-CWPP.
KEGG pathway rpo01220
Class: Pathway map
